iNRG857_1313 (pascalaldo/bigg_models_data): Transport, Outer Membrane
Organism: an organism or community that the file does not name
46 reactions and 24 genes.

1. 1,4-alpha-D-glucan transport via diffusion (extracellular to periplasm) irreversible (14GLUCANtexi), EC 2.4.1.161
   1,4-alpha-D-glucan [extracellular space] -> 1,4-alpha-D-glucan [periplasm]
   Genes: NRG857_20175

2. N-acetylneuraminate transport via diffusion (extracellular to periplasm) (ACNAMtex)
   N-Acetylneuraminate [extracellular space] <-> N-Acetylneuraminate [periplasm]
   Genes: NRG857_21745 or NRG857_04245 or NRG857_11240

3. adenosine transport via diffusion (extracellular to periplasm) (ADNtex)
   Adenosine [extracellular space] <-> Adenosine [periplasm]
   Genes: NRG857_01930

4. Adenosylcobalimin transport via ton system (extermal) (ADOCBLtonex)
   Adenosylcobalamin [extracellular space] + H+ [periplasm] -> Adenosylcobalamin [periplasm] + H+ [cytosol]
   Genes: NRG857_19835 and (NRG857_06430 and NRG857_14905 and NRG857_14910)

5. aerobactin secretion (to extracellular) (ARBTNtex)
   aerobactin minus Fe3 [periplasm] + H+ [periplasm] -> aerobactin minus Fe3 [extracellular space] + H+ [cytosol]

6. aerobactin transport via ton system (extracellular) (ARBTNtonex)
   Aerobactin [extracellular space] + H+ [periplasm] -> Aerobactin [periplasm] + H+ [cytosol]

7. Cobinamide transport via ton system (extermal) (CBItonex)
   H+ [periplasm] + Cobinamide [extracellular space] -> Cobinamide [periplasm] + H+ [cytosol]
   Genes: NRG857_19835 and (NRG857_06430 and NRG857_14905 and NRG857_14910)

8. Cob(1)alamin transport via ton system (extermal) (CBL1tonex)
   Cob(I)alamin [extracellular space] + H+ [periplasm] -> Cob(I)alamin [periplasm] + H+ [cytosol]
   Genes: NRG857_19835 and (NRG857_06430 and NRG857_14905 and NRG857_14910)

9. Chloramphenicol transport via TolC system (CMtpp)
   H+ [periplasm] + Chloramphenicol [periplasm] -> H+ [cytosol] + Chloramphenicol [extracellular space]
   Genes: NRG857_02190 and NRG857_12325 and NRG857_15110

10. Coprogen transport via ton system (extracellular) (CPGNtonex)
   coprogen [extracellular space] + H+ [periplasm] -> coprogen [periplasm] + H+ [cytosol]
   Genes: NRG857_05315 and (NRG857_06430 and NRG857_14905 and NRG857_14910)

11. copper transport out via proton antiport (CUt3)
   Cu+ [cytosol] + H+ [extracellular space] -> Cu+ [extracellular space] + H+ [cytosol]
   Genes: NRG857_02570 and NRG857_02575 and NRG857_02580 and NRG857_02585

12. deoxyadenosine transport via diffusion (extracellular to periplasm) (DADNtex)
   Deoxyadenosine [extracellular space] <-> Deoxyadenosine [periplasm]
   Genes: NRG857_01930

13. deoxycytidine transport via diffusion (extracellular to periplasm) (DCYTtex)
   Deoxycytidine [extracellular space] <-> Deoxycytidine [periplasm]
   Genes: NRG857_01930

14. Fatty acid (dodecanoate) transport via facilitated irreversible diffusion (extracellular to periplasm) (DDCAtexi)
   Dodecanoate (n-C12:0) [extracellular space] -> Dodecanoate (n-C12:0) [periplasm]
   Genes: NRG857_11865

15. Doxorubicin transport via TolC system (DOXRBCNtpp)
   doxorubicin [periplasm] + H+ [periplasm] -> doxorubicin [extracellular space] + H+ [cytosol]
   Genes: NRG857_02190 and NRG857_12325 and NRG857_15110

16. deoxyuridine transport via diffusion (extracellular to periplasm) (DURItex)
   Deoxyuridine [extracellular space] <-> Deoxyuridine [periplasm]
   Genes: NRG857_01930

17. ferric 2,3-dihydroxybenzoylserine transport via ton system (extracellular) (FE3DHBZStonex)
   ferric 2,3-dihydroxybenzoylserine [extracellular space] + H+ [periplasm] -> H+ [cytosol] + ferric 2,3-dihydroxybenzoylserine [periplasm]
   Genes: (NRG857_03600 and (NRG857_06430 and NRG857_14905 and NRG857_14910)) or (NRG857_10945 and (NRG857_06430 and NRG857_14905 and NRG857_14910))

18. Fe(III)hydroxamine transport via ton system (extracellular) (FE3HOXtonex)
   Fe(III)hydroxamate [extracellular space] + H+ [periplasm] -> Fe(III)hydroxamate [periplasm] + H+ [cytosol]
   Genes: NRG857_00780 and (NRG857_06430 and NRG857_14905 and NRG857_14910)

19. ferrichrome transport via ton system (extracellular) (FECRMtonex)
   Ferrichrome [extracellular space] + H+ [periplasm] -> Ferrichrome [periplasm] + H+ [cytosol]
   Genes: NRG857_00780 and (NRG857_06430 and NRG857_14905 and NRG857_14910)

20. Fe-enterobactin transport via ton system (extracellular) (FEENTERtonex)
   Fe-enterobactin [extracellular space] + H+ [periplasm] -> Fe-enterobactin [periplasm] + H+ [cytosol]
   Genes: NRG857_02640 and (NRG857_06430 and NRG857_14905 and NRG857_14910)

21. ferroxamine transport via ton system (extracellular) (FEOXAMtonex)
   ferroxamine [extracellular space] + H+ [periplasm] -> H+ [cytosol] + ferroxamine [periplasm]
   Genes: NRG857_00780 and (NRG857_06430 and NRG857_14905 and NRG857_14910)

22. Fusidic acid transport via TolC system (FUSAtpp)
   H+ [periplasm] + fusidic acid [periplasm] -> fusidic acid [extracellular space] + H+ [cytosol]
   Genes: NRG857_02190 and NRG857_12325 and NRG857_15110

23. D-glucose transport via diffusion (extracellular to periplasm) irreversible (GLCtexi)
   D-Glucose [extracellular space] -> D-Glucose [periplasm]
   Genes: NRG857_20175

24. Guanine transport via diffusion (extracellular to periplasm) (GUAtex)
   Guanine [extracellular space] <-> Guanine [periplasm]
   Genes: NRG857_01930

25. Hexadecanoate transport via facilitated irreversible diffusion (extracellular to periplasm) (HDCAtexi)
   Hexadecanoate (n-C16:0) [extracellular space] -> Hexadecanoate (n-C16:0) [periplasm]
   Genes: NRG857_11865

26. Hexadecenoate transport via facilitated irreversible diffusion (extracellular to periplasm) (HDCEAtexi)
   Hexadecenoate (n-C16:1) [extracellular space] -> Hexadecenoate (n-C16:1) [periplasm]
   Genes: NRG857_11865

27. inosine transport via diffusion (extracellular to periplasm) (INStex)
   Inosine [extracellular space] <-> Inosine [periplasm]
   Genes: NRG857_01930

28. maltohexaose transport via diffusion (extracellular to periplasm) irreversible (MALTHXtexi)
   Maltohexaose [extracellular space] -> Maltohexaose [periplasm]
   Genes: NRG857_20175

29. maltopentaoseMaltotriose transport via diffusion (extracellular to periplasm) irreversible (MALTPTtexi)
   Maltopentaose [extracellular space] -> Maltopentaose [periplasm]
   Genes: NRG857_20175

30. Maltotriose transport via diffusion (extracellular to periplasm) irreversible (MALTTRtexi)
   Maltotriose [extracellular space] -> Maltotriose [periplasm]
   Genes: NRG857_20175

31. maltotetraoseMaltotriose transport via diffusion (extracellular to periplasm) irreversible (MALTTTRtexi)
   Maltotetraose [extracellular space] -> Maltotetraose [periplasm]
   Genes: NRG857_20175

32. maltoseMaltotriose transport via diffusion (extracellular to periplasm) irreversible (MALTtexi)
   Maltose [extracellular space] -> Maltose [periplasm]
   Genes: NRG857_20175

33. Minocycline transport via TolC system (MINCYCtpp)
   minocycline [periplasm] + H+ [periplasm] -> H+ [cytosol] + minocycline [extracellular space]
   Genes: NRG857_02190 and NRG857_12325 and NRG857_15110

34. myo-inositol phosphate transport via diffusion (extracellular to periplasm) (MINOHPtexi)
   myo-Inositol hexakisphosphate [extracellular space] -> myo-Inositol hexakisphosphate [periplasm]

35. Octadecanoate transport via facilitated irreversible diffusion (extracellular to periplasm) (OCDCAtexi)
   octadecanoate (n-C18:0) [extracellular space] -> octadecanoate (n-C18:0) [periplasm]
   Genes: NRG857_11865

36. Octadecenoate (n-C18:1) transport via facilitated irreversible diffusion (extracellular to periplasm) (OCDCEAtexi)
   octadecenoate (n-C18:1) [extracellular space] -> octadecenoate (n-C18:1) [periplasm]
   Genes: NRG857_11865

37. protoheme transport irreversible out via diffusion (periplasm to extracellular) (PHEMEtiex)
   Protoheme [periplasm] -> Protoheme [extracellular space]

38. Tetradecanoate transport via facilitated irreversible diffusion (extracellular to periplasm) (TTDCAtexi)
   tetradecanoate (n-C14:0) [extracellular space] -> tetradecanoate (n-C14:0) [periplasm]
   Genes: NRG857_11865

39. Tetradecenoate transport via facilitated irreversible diffusion (extracellular to periplasm) (TTDCEAtexi)
   tetradecenoate (n-C14:1) [extracellular space] -> tetradecenoate (n-C14:1) [periplasm]
   Genes: NRG857_11865

40. Tetracycline transport via TolC system (TTRCYCtpp)
   tetracycline [periplasm] + H+ [periplasm] -> tetracycline [extracellular space] + H+ [cytosol]
   Genes: NRG857_02190 and NRG857_12325 and NRG857_15110

41. uridine transport via diffusion (extracellular to periplasm) (URItex)
   Uridine [extracellular space] <-> Uridine [periplasm]
   Genes: NRG857_01930

42. 4-hydroxyphenylacetate transport via diffusion (extracellular to periplasm) (HPAtex)
   4-Hydroxyphenylacetate [extracellular space] <-> 4-Hydroxyphenylacetate [periplasm]
   Genes: NRG857_01310 or NRG857_04245 or NRG857_06915 or NRG857_11240

43. Novobiocin transport via diffusion (extracellular to periplasm) (NOVBCNtex)
   novobiocin [extracellular space] <-> novobiocin [periplasm]
   Genes: none (spontaneous)

44. Novobiocin transport via TolC system (NOVBCNtpp)
   novobiocin [periplasm] + H+ [periplasm] -> novobiocin [extracellular space] + H+ [cytosol]
   Genes: NRG857_02190 and NRG857_12325 and NRG857_15110

45. Rifampin transport via diffusion (extracellular to periplasm) (RFAMPtex)
   rifampin [extracellular space] <-> rifampin [periplasm]
   Genes: none (spontaneous)

46. Rifampin transport via TolC system (RFAMPtpp)
   H+ [periplasm] + rifampin [periplasm] -> rifampin [extracellular space] + H+ [cytosol]
   Genes: NRG857_02190 and NRG857_12325 and NRG857_15110

Genes: NRG857_20175, NRG857_21745, NRG857_04245, NRG857_11240, NRG857_01930, NRG857_19835, NRG857_06430, NRG857_14905, NRG857_14910, NRG857_02190, NRG857_12325, NRG857_15110, NRG857_05315, NRG857_02570, NRG857_02575, NRG857_02580, NRG857_02585, NRG857_11865, NRG857_03600, NRG857_10945, NRG857_00780, NRG857_02640, NRG857_01310, NRG857_06915